Transport, ER membrane to lipid particle in Yarrowia lipolytica CLIB122
Subsystem of blankName (SysBioChalmers/Yarrowia_Multifactor), a genome-scale metabolic model of Yarrowia lipolytica CLIB122. It holds 48 reactions.

1. laurate transport, ER membrane-lipid particle
   laurate [endoplasmic reticulum membrane] -> laurate [lipid particle]

2. laurate transport, ER membrane-lipid particle (reversible)
   laurate [lipid particle] -> laurate [endoplasmic reticulum membrane]

3. myristate transport, ER membrane-lipid particle
   myristate [endoplasmic reticulum membrane] -> myristate [lipid particle]

4. myristate transport, ER membrane-lipid particle (reversible)
   myristate [lipid particle] -> myristate [endoplasmic reticulum membrane]

5. lignoceric acid transport, ER membrane-lipid particle
   lignoceric acid [endoplasmic reticulum membrane] -> lignoceric acid [lipid particle]

6. lignoceric acid transport, ER membrane-lipid particle (reversible)
   lignoceric acid [lipid particle] -> lignoceric acid [endoplasmic reticulum membrane]

7. cerotic acid transport, ER membrane-lipid particle
   cerotic acid [endoplasmic reticulum membrane] -> cerotic acid [lipid particle]

8. cerotic acid transport, ER membrane-lipid particle (reversible)
   cerotic acid [lipid particle] -> cerotic acid [endoplasmic reticulum membrane]

9. TAG transport, ER membrane-lipid particle
   triglyceride [endoplasmic reticulum membrane] -> triglyceride [lipid particle]

10. TAG transport, ER membrane-lipid particle (reversible)
   triglyceride [lipid particle] -> triglyceride [endoplasmic reticulum membrane]

11. episterol transport, ER membrane-lipid particle
   episterol [endoplasmic reticulum membrane] -> episterol [lipid particle]

12. episterol transport, ER membrane-lipid particle (reversible)
   episterol [lipid particle] -> episterol [endoplasmic reticulum membrane]

13. fecosterol transport, ER membrane-lipid particle
   fecosterol [endoplasmic reticulum membrane] -> fecosterol [lipid particle]

14. fecosterol transport, ER membrane-lipid particle (reversible)
   fecosterol [lipid particle] -> fecosterol [endoplasmic reticulum membrane]

15. lanosterol transport, ER membrane-lipid particle
   lanosterol [endoplasmic reticulum membrane] -> lanosterol [lipid particle]

16. lanosterol transport, ER membrane-lipid particle (reversible)
   lanosterol [lipid particle] -> lanosterol [endoplasmic reticulum membrane]

17. zymosterol transport, ER membrane-lipid particle
   zymosterol [endoplasmic reticulum membrane] -> zymosterol [lipid particle]

18. zymosterol transport, ER membrane-lipid particle (reversible)
   zymosterol [lipid particle] -> zymosterol [endoplasmic reticulum membrane]

19. ergosteryl palmitoleate transport, ER membrane-lipid particle
   ergosteryl palmitoleate [endoplasmic reticulum membrane] -> ergosteryl palmitoleate [lipid particle]

20. ergosteryl palmitoleate transport, ER membrane-lipid particle (reversible)
   ergosteryl palmitoleate [lipid particle] -> ergosteryl palmitoleate [endoplasmic reticulum membrane]

21. ergosteryl oleate transport, ER membrane-lipid particle
   ergosteryl oleate [endoplasmic reticulum membrane] -> ergosteryl oleate [lipid particle]

22. ergosteryl oleate transport, ER membrane-lipid particle (reversible)
   ergosteryl oleate [lipid particle] -> ergosteryl oleate [endoplasmic reticulum membrane]

23. episteryl palmitoleate transport, ER membrane-lipid particle
   episteryl palmitoleate [endoplasmic reticulum membrane] -> episteryl palmitoleate [lipid particle]

24. episteryl palmitoleate transport, ER membrane-lipid particle (reversible)
   episteryl palmitoleate [lipid particle] -> episteryl palmitoleate [endoplasmic reticulum membrane]

25. episteryl oleate transport, ER membrane-lipid particle
   episteryl oleate [endoplasmic reticulum membrane] -> episteryl oleate [lipid particle]

26. episteryl oleate transport, ER membrane-lipid particle (reversible)
   episteryl oleate [lipid particle] -> episteryl oleate [endoplasmic reticulum membrane]

27. fecosteryl palmitoleate transport, ER membrane-lipid particle
   fecosteryl palmitoleate [endoplasmic reticulum membrane] -> fecosteryl palmitoleate [lipid particle]

28. fecosteryl palmitoleate transport, ER membrane-lipid particle (reversible)
   fecosteryl palmitoleate [lipid particle] -> fecosteryl palmitoleate [endoplasmic reticulum membrane]

29. fecosteryl oleate transport, ER membrane-lipid particle
   fecosteryl oleate [endoplasmic reticulum membrane] -> fecosteryl oleate [lipid particle]

30. fecosteryl oleate transport, ER membrane-lipid particle (reversible)
   fecosteryl oleate [lipid particle] -> fecosteryl oleate [endoplasmic reticulum membrane]

31. lanosteryl palmitoleate transport, ER membrane-lipid particle
   lanosteryl palmitoleate [endoplasmic reticulum membrane] -> lanosteryl palmitoleate [lipid particle]

32. lanosteryl palmitoleate transport, ER membrane-lipid particle (reversible)
   lanosteryl palmitoleate [lipid particle] -> lanosteryl palmitoleate [endoplasmic reticulum membrane]

33. lanosteryl oleate transport, ER membrane-lipid particle
   lanosteryl oleate [endoplasmic reticulum membrane] -> lanosteryl oleate [lipid particle]

34. lanosteryl oleate transport, ER membrane-lipid particle (reversible)
   lanosteryl oleate [lipid particle] -> lanosteryl oleate [endoplasmic reticulum membrane]

35. zymosteryl palmitoleate transport, ER membrane-lipid particle
   zymosteryl palmitoleate [endoplasmic reticulum membrane] -> zymosteryl palmitoleate [lipid particle]

36. zymosteryl palmitoleate transport, ER membrane-lipid particle (reversible)
   zymosteryl palmitoleate [lipid particle] -> zymosteryl palmitoleate [endoplasmic reticulum membrane]

37. zymosteryl oleate transport, ER membrane-lipid particle
   zymosteryl oleate [endoplasmic reticulum membrane] -> zymosteryl oleate [lipid particle]

38. zymosteryl oleate transport, ER membrane-lipid particle (reversible)
   zymosteryl oleate [lipid particle] -> zymosteryl oleate [endoplasmic reticulum membrane]

39. phosphatidylcholine transport, ER membrane-lipid particle
   phosphatidylcholine [endoplasmic reticulum membrane] -> phosphatidylcholine [lipid particle]

40. phosphatidylcholine transport, ER membrane-lipid particle (reversible)
   phosphatidylcholine [lipid particle] -> phosphatidylcholine [endoplasmic reticulum membrane]

41. phosphatidylethanolamine transport, ER membrane-lipid particle
   phosphatidylethanolamine [endoplasmic reticulum membrane] -> phosphatidylethanolamine [lipid particle]

42. phosphatidylethanolamine transport, ER membrane-lipid particle (reversible)
   phosphatidylethanolamine [lipid particle] -> phosphatidylethanolamine [endoplasmic reticulum membrane]

43. 1-acylglycerophosphocholine transport, ER membrane-lipid particle
   1-acylglycerophosphocholine [endoplasmic reticulum membrane] -> 1-acylglycerophosphocholine [lipid particle]

44. 1-acylglycerophosphocholine transport, ER membrane-lipid particle (reversible)
   1-acylglycerophosphocholine [lipid particle] -> 1-acylglycerophosphocholine [endoplasmic reticulum membrane]

45. 1-acylglycerophosphoethanolamine transport, ER membrane-lipid particle
   1-acylglycerophosphoethanolamine [endoplasmic reticulum membrane] -> 1-acylglycerophosphoethanolamine [lipid particle]

46. 1-acylglycerophosphoethanolamine transport, ER membrane-lipid particle (reversible)
   1-acylglycerophosphoethanolamine [lipid particle] -> 1-acylglycerophosphoethanolamine [endoplasmic reticulum membrane]

47. phosphatidate transport, lipid particle-ER membrane
   phosphatidate [lipid particle] -> phosphatidate [endoplasmic reticulum membrane]

48. phosphatidate transport, lipid particle-ER membrane (reversible)
   phosphatidate [endoplasmic reticulum membrane] -> phosphatidate [lipid particle]